AGORA2 Prevotella amnii CRIS 21A A: Starch and sucrose metabolism
Organism: Prevotella amnii CRIS 21A A
6 reactions and 3 genes.
Reactions are grouped by the subsystem they have in other AGORA2 strains.

1. Amylomaltase (maltotriose), EC 2.4.1.25
   Maltose + maltotriose -> D-glucose + Maltotetraose  (cytoplasm)
   Genes: HMPREF9018_RS09200

2. Amylomaltase (maltotetraose), EC 2.4.1.25
   Maltose + Maltotetraose -> D-glucose + maltopentaose  (cytoplasm)
   Genes: HMPREF9018_RS09200

3. Amylomaltase (maltopentaose), EC 2.4.1.25
   Maltose + maltopentaose -> D-glucose + Maltohexaose  (cytoplasm)
   Genes: HMPREF9018_RS09200

4. Amylomaltase (maltohexaose), EC 2.4.1.25
   Maltose + Maltohexaose -> D-glucose + maltoheptaose  (cytoplasm)
   Genes: HMPREF9018_RS09200

5. glycogen phosphorylase
   Glycogen + hydrogenphosphate -> D-Glucose 1-phosphate  (cytoplasm)
   Genes: glgP

6. Alpha-Glucosidase, EC 3.2.1.20
   Water + Maltose -> 2 D-glucose  (cytoplasm)
   Genes: HMPREF9018_RS08620

Genes: HMPREF9018_RS09200, glgP, HMPREF9018_RS08620